No description (dengxiao01/model_contorl), a genome-scale metabolic model of Xanthomonas campestris pv. campestris str. ATCC 33913: subsystems with one or two reactions
The model file names no subsystems; reactions are grouped by the subsystem or pathway that their identifiers have in BiGG, VMH, KEGG or MetaCyc, so a group may be only a fragment of its pathway.

Glutamate metabolism
1. mnxr100030, EC 1.4.1.13, 1.4.1.14, 1.4.7.1, 2.4.2.14, 3.5.1.2, 3.5.1.38, 4.3.3.6, 6.3.4.2, 6.3.5.2, 6.3.5.4, 6.3.5.5, 6.3.5.7
   L-glutamine + H2O <=> NH4(+) + L-glutamate  (generic compartment 1)
   Genes: hisH;XCC1812

Tyrosine metabolism
1. mnxr100628, EC 1.13.11.5
   H(+) + 4-maleylacetoacetate <=> homogentisate + O2  (generic compartment 1)
   Genes: hmgA;XCC0438

Citric Acid Cycle
1. mnxr101439, EC 1.1.1.27, 1.1.1.299, 1.1.1.37, 1.1.1.82
   NADH + H(+) + oxaloacetate <=> (S)-malate + NAD(+)  (generic compartment 1)
   Genes: mdh;XCC0928

Pyruvate metabolism
1. mnxr102097, EC 1.1.1.38, 1.1.1.40, 4.1.1.112, 4.1.1.3, 4.1.1.32, 4.1.2.52, 4.1.3.16, 4.1.3.17, 4.1.3.39, 4.4.1.1
   CO2 + pyruvate <=> H(+) + oxaloacetate  (generic compartment 1)
   Genes: XCC2637
2. mnxr190571, EC 6.2.1.1, 6.2.1.17
   acetyl-CoA + diphosphate + AMP <=> acetate + ATP + CoA  (generic compartment 1)
   Genes: acsA;acs;XCC4060

Glycolysis/Gluconeogenesis/Entner-Doudoroff pathway
1. mnxr102547, EC 5.4.2.1, 5.4.2.11, 5.4.2.12
   (2R)-2-phosphoglycerate <=> (2R)-3-phosphoglycerate  (generic compartment 1)
   Genes: gpmA;gpm;XCC2712

Phenylalanine, tyrosine and tryptophan biosynthesis
1. mnxr103156, EC 5.3.1.24
   1-(2-carboxyphenylamino)-1-deoxy-D-ribulose 5-phosphate <=> N-(5-phospho-beta-D-ribosyl)anthranilate  (generic compartment 1)
   Genes: trpF;XCC2545
2. mnxr103226, EC 2.5.1.19
   3-phosphoshikimate + phosphoenolpyruvate <=> 5-O-(1-carboxyvinyl)-3-phosphoshikimate + phosphate  (generic compartment 1)
   Genes: aroA;XCC1591

Cysteine Metabolism
1. mnxr104650, EC 1.8.1.2, 1.8.2.2
   hydrogen sulfide + 3 NADP(+) + 3 H2O <=> 4 H(+) + sulfite + 3 NADPH  (generic compartment 1)
   Genes: cysI;XCC3174

Tetrahydrobiopterin
1. mnxr104802, EC 4.2.1.96
   (4aS,6R)-4a-hydroxy-L-erythro-5,6,7,8-tetrahydrobiopterin <=> (6R)-L-erythro-6,7-dihydrobiopterin + H2O  (generic compartment 1)
   Genes: phhB;XCC2080

Benzoate degradation
1. mnxr106336, EC 4.1.3.17
   (R)-4-hydroxy-4-methyl-2-oxoglutarate <=> 2 pyruvate  (generic compartment 1)
   Genes: XCC2637

Cofactor biosynthesis: Thiamine (B1)
1. mnxr108194, EC 4.1.99.17
   (S)-S-adenosyl-L-methionine + 5-amino-1-(5-phospho-beta-D-ribosyl)imidazole <=> 5'-deoxyadenosine + 4-amino-2-methyl-5-(phosphooxymethyl)pyrimidine + 3 H(+) + formate + CO + L-methionine  (generic compartment 1)
   Genes: thiC;XCC3319

Lysine biosynthesis
1. mnxr108727, EC 1.17.1.8
   NADH + (2S,4S)-4-hydroxy-2,3,4,5-tetrahydrodipicolinate + H(+) <=> (S)-2,3,4,5-tetrahydrodipicolinate + NAD(+) + H2O  (generic compartment 1)
   Genes: dapB;XCC1840
2. mnxr147821, EC 6.3.2.13
   UDP-N-acetyl-alpha-D-muramoyl-L-alanyl-gamma-D-glutamyl-meso-2,6-diaminoheptanedioate + H(+) + ADP + phosphate <=> ATP + meso-2,6-diaminoheptanedioate + UDP-N-acetyl-alpha-D-muramoyl-L-alanyl-D-glutamate  (generic compartment 1)
   Genes: murE;XCC0721

superpathway of pyridoxal 5'-phosphate biosynthesis and salvage
1. mnxr109874, EC 1.1.1.262
   NADH + 3-amino-2-oxopropyl phosphate + CO2 <=> 4-(phosphooxy)-L-threonine + NAD(+)  (generic compartment 1)
   Genes: pdxA;XCC0792

Vitamin B6 metabolism
1. mnxr109875, EC 2.6.99.2
   3-amino-2-oxopropyl phosphate + 1-deoxy-D-xylulose 5-phosphate <=> H(+) + pyridoxine 5'-phosphate + phosphate + 2 H2O  (generic compartment 1)
   Genes: pdxJ;XCC0012

pyrroloquinoline quinone biosynthesis
1. mnxr111016, EC 1.3.3.11
   H(+) + pyrroloquinoline quinone + 2 H2O2 + 2 H2O <=> 6-(2-amino-2-carboxyethyl)-7,8-dioxo-1,2,3,4,7,8-hexahydroquinoline-2,4-dicarboxylate + 3 O2  (generic compartment 1)
   Genes: pqqC;XCC2938

Pentose phosphate pathway
1. mnxr112107, EC 2.2.1.2
   beta-D-fructose 6-phosphate + D-erythrose 4-phosphate <=> D-sedoheptulose 7-phosphate + D-glyceraldehyde 3-phosphate  (generic compartment 1)
   Genes: tal;talB;XCC0830

S-methyl-5'-thioadenosine degradation III
1. mnxr113082, EC 2.4.2.44
   S-methyl-5-thio-alpha-D-ribose 1-phosphate + hypoxanthine <=> S-methyl-5'-thioinosine + phosphate  (generic compartment 1)
   Genes: XCC1285

Amino acid metabolism: Lysine biosynthesis
1. mnxr113514, EC 4.3.3.7
   (2S,4S)-4-hydroxy-2,3,4,5-tetrahydrodipicolinate + H(+) + H2O <=> pyruvate + L-aspartate 4-semialdehyde  (generic compartment 1)
   Genes: dapA;XCC1741
2. mnxr148597, EC 1.17.1.8
   (2S,4S)-4-hydroxy-2,3,4,5-tetrahydrodipicolinate + H(+) + NADPH <=> (S)-2,3,4,5-tetrahydrodipicolinate + NADP(+) + H2O  (generic compartment 1)
   Genes: dapB;XCC1840

NADH repair (prokaryotes)
1. mnxr113625, EC 4.2.1.-, 4.2.1.136
   NADH + H(+) + AMP + phosphate <=> (6S)-NADHX + ADP  (generic compartment 1)
   Genes: nnrD;XCC1076

NADPH repair (prokaryotes)
1. mnxr113626, EC 4.2.1.-, 4.2.1.136
   H(+) + AMP + NADPH + phosphate <=> (6S)-NADPHX + ADP  (generic compartment 1)
   Genes: nnrD;XCC1076

N6-L-threonylcarbamoyladenosine37-modified tRNA biosynthesis
1. mnxr113802, EC 2.7.7.87
   diphosphate + L-threonylcarbamoyladenylate + H2O <=> L-threonine + ATP + hydrogencarbonate  (generic compartment 1)
   Genes: tsaC;rimN;XCC3756

Thiamine metabolism
1. mnxr114031, EC 2.5.1.3
   4-amino-2-methyl-5-(diphosphooxymethyl)pyrimidine + 2 H(+) + 2-(2-carboxy-4-methylthiazol-5-yl)ethyl phosphate <=> diphosphate + CO2 + thiamine phosphate  (generic compartment 1)
   Genes: thiE;XCC3269
2. mnxr153417, EC 2.2.1.7
   CO2 + 1-deoxy-D-xylulose 5-phosphate <=> H(+) + pyruvate + D-glyceraldehyde 3-phosphate  (generic compartment 1)
   Genes: dxs;XCC2434

superpathway of fucose and rhamnose degradation
1. mnxr114080, EC 5.1.3.-, 5.1.3.29
   alpha-L-fucose <=> beta-L-fucose  (generic compartment 1)
   Genes: XCC4070

thiamine diphosphate biosynthesis I (E. coli)
1. mnxr114610, EC 2.5.1.3
   4-amino-2-methyl-5-(diphosphooxymethyl)pyrimidine + 2 H(+) + 2-[(2R,5Z)-2-carboxy-4-methylthiazol-5(2H)-ylidene]ethyl phosphate <=> diphosphate + CO2 + thiamine phosphate  (generic compartment 1)
   Genes: thiE;XCC3269

superpathway of hexuronide and hexuronate degradation
1. mnxr115902, EC 5.3.1.12
   keto-D-tagaturonate <=> aldehydo-D-galacturonate  (generic compartment 1)
   Genes: uxaC;hrmI;XCC4117

Pyruvate metabolism/TCA Reactions
1. mnxr116110, EC 4.1.1.31
   oxaloacetate + phosphate <=> hydrogencarbonate + phosphoenolpyruvate  (generic compartment 1)
   Genes: ppc;XCC0754

molybdenum cofactor biosynthesis
1. mnxr121181, EC 4.6.1.17
   (8S)-3',8-cyclo-7,8-dihydroguanosine 5'-triphosphate <=> cyclic pyranopterin phosphate + diphosphate  (generic compartment 1)
   Genes: moaC;XCC0997

chitin biosynthesis
1. mnxr124067, EC 3.2.1.28
   beta-D-glucose + alpha-D-glucose <=> alpha,alpha-trehalose + H2O  (generic compartment 1)
   Genes: treA;XCC3529

Methionine and cysteine metabolism
1. mnxr126089, EC 3.1.3.77
   5-methylsulfanyl-2,3-dioxopentyl phosphate + H2O <=> 1,2-dihydroxy-5-(methylsulfanyl)pent-1-en-3-one + phosphate  (generic compartment 1)
   Genes: mtnC;XCC1818
2. mnxr95227, EC 1.13.11.54
   2 H(+) + 4-methylsulfanyl-2-oxobutanoate + formate <=> 1,2-dihydroxy-5-(methylsulfanyl)pent-1-en-3-one + O2  (generic compartment 1)
   Genes: mtnD;XCC1819

anhydromuropeptides recycling II
1. mnxr126222, EC 2.7.1.170
   N-acetyl-beta-D-muramate 6-phosphate + H(+) + ADP <=> 1,6-anhydro-N-acetyl-beta-muramate + ATP + H2O  (generic compartment 1)
   Genes: anmK;XCC3843

Streptomycin biosynthesis
1. mnxr133779, EC 2.7.7.24
   dTDP-alpha-D-glucose + diphosphate <=> alpha-D-glucose 1-phosphate + H(+) + dTTP  (generic compartment 1)
   Genes: rmlA;XCC0622

Oxidative Phosphorylation
1. mnxr145285, EC 3.1.3.1, 3.1.3.2, 3.6.1.1, 3.6.2.1
   diphosphate + H2O <=> H(+) + 2 phosphate  (generic compartment 1)
   Genes: ppa;XCC3314

Fructose and mannose metabolism
1. mnxr145509, EC 2.7.7.13
   GTP + alpha-D-mannose 1-phosphate + H(+) <=> GDP-alpha-D-mannose + diphosphate  (generic compartment 1)
   Genes: xanB;XCC0625

Calvin-Benson-Bassham cycle
1. mnxr146354, EC 5.3.1.6, 5.3.1.9
   D-ribulose 5-phosphate <=> aldehydo-D-ribose 5-phosphate  (generic compartment 1)
   Genes: rpiA;XCC3265

L-fucose degradation II
1. mnxr148300, EC 4.2.1.68
   2-dehydro-3-deoxy-L-fuconate + H2O <=> L-fuconate  (generic compartment 1)
   Genes: XCC4069

Carbohydrates and related molecules
1. mnxr148697, EC 5.3.1.17
   3-deoxy-D-glycero-2,5-hexodiulosonate <=> 5-dehydro-4-deoxy-D-glucuronate  (generic compartment 1)
   Genes: kduI;XCC0151

Lipopolysaccharide Biosynthesis / Recycling
1. mnxr152039, EC 2.5.1.55, 4.1.2.16
   D-arabinose 5-phosphate + phosphoenolpyruvate + H2O <=> 3-deoxy-alpha-D-manno-2-octulosonate-8-phosphate + phosphate  (generic compartment 1)
   Genes: kdsA;XCC1698

Cysteine and methionine metabolism
1. mnxr152744, EC 1.13.11.53
   2 H(+) + formate + CO + 3-(methylsulfanyl)propanoate <=> 1,2-dihydroxy-5-(methylsulfanyl)pent-1-en-3-one + O2  (generic compartment 1)
   Genes: mtnD;XCC1819

Biomass and maintenance functions
1. mnxr153054, EC 2.3.1.193, 2.7.1.1, 2.7.1.2, 2.7.11.24, 3.1.3.1, 3.1.3.2, 3.1.3.29, 3.4.21.53, 3.6.1.-, 3.6.1.15, 3.6.1.3, 3.6.1.5, 3.6.1.8, 3.6.2.1, 3.6.3.1, 3.6.3.10, 3.6.3.11, 3.6.3.12, 3.6.3.14, 3.6.3.15, 3.6.3.16, 3.6.3.17, 3.6.3.18, 3.6.3.19, 3.6.3.2, 3.6.3.20, 3.6.3.21, 3.6.3.22, 3.6.3.23, 3.6.3.24, 3.6.3.25, 3.6.3.26, 3.6.3.27, 3.6.3.28, 3.6.3.29, 3.6.3.3, 3.6.3.30, 3.6.3.31, 3.6.3.32, 3.6.3.33, 3.6.3.34, 3.6.3.35, 3.6.3.36, 3.6.3.37, 3.6.3.38, 3.6.3.39, 3.6.3.4, 3.6.3.40, 3.6.3.41, 3.6.3.42, 3.6.3.43, 3.6.3.44, 3.6.3.46, 3.6.3.47, 3.6.3.48, 3.6.3.49, 3.6.3.5, 3.6.3.50, 3.6.3.51, 3.6.3.52, 3.6.3.53, 3.6.3.54, 3.6.3.55, 3.6.3.6, 3.6.3.7, 3.6.3.8, 3.6.3.9, 3.6.4.1, 3.6.4.10, 3.6.4.11, 3.6.4.12, 3.6.4.13, 3.6.4.2, 3.6.4.3, 3.6.4.4, 3.6.4.5, 3.6.4.6, 3.6.4.7, 3.6.4.8, 3.6.4.9, 5.6.1.1, 5.6.1.7, 5.6.1.8, 7.1.2.1, 7.1.2.2, 7.6.2.1, 7.6.2.2
   H(+) + ADP + phosphate <=> ATP + H2O  (generic compartment 1)
   Genes: rhlB;XCC3776 or ruvA;XCC3025 or ruvB;XCC3023

Biosynthesis of steroids
1. mnxr153215, EC 2.7.7.60
   CTP + H(+) + 2-C-methyl-D-erythritol 4-phosphate <=> diphosphate + 4-CDP-2-C-methyl-D-erythritol  (generic compartment 1)
   Genes: ispD;XCC1702
2. mnxr188381, EC 4.6.1.12
   CMP + 2-C-methyl-D-erythritol 2,4-cyclic diphosphate <=> 4-CDP-2-C-methyl-D-erythritol 2-phosphate  (generic compartment 1)
   Genes: ispF;XCC1703

Methane metabolism
1. mnxr153519, EC 4.1.2.13, 4.1.2.40
   beta-D-fructose 1,6-bisphosphate <=> D-glyceraldehyde 3-phosphate + dihydroxyacetone phosphate  (generic compartment 1)
   Genes: XCC3185

cis-alkene biosynthesis
1. mnxr165942, EC 4.1.1.114
   CO2 + a cis-alkene <=> a cis-3-alkyl-4-alkyloxetan-2-one  (generic compartment 1)
   Genes: oleB;XCC0216

UDP-N-acetylmuramoyl-pentapeptide biosynthesis III (meso-diaminopimelate containing)
1. mnxr171196, EC 6.3.2.53
   UDP-N-acetyl-alpha-D-muramoyl-L-alanyl-L-glutamate + H(+) + ADP + phosphate <=> ATP + UDP-N-acetyl-alpha-D-muramoyl-L-alanine + L-glutamate  (generic compartment 1)
   Genes: murD2;XCC2738

Pantothenate and CoA biosynthesis
1. mnxr173045, EC 1.1.1.383, 1.1.1.86
   (2S)-2-acetolactate + H(+) + NADPH <=> NADP(+) + (2R)-2,3-dihydroxy-3-methylbutanoate  (generic compartment 1)
   Genes: ilvC;XCC3323

Glycine and Serine Metabolism
1. mnxr188117, EC 2.1.2.1
   (6R)-5,10-methylene-5,6,7,8-tetrahydrofolate + glycine + H2O <=> (6S)-5,6,7,8-tetrahydrofolate + L-serine  (generic compartment 1)
   Genes: glyA;XCC0690

Folate Metabolism
1. mnxr188454, EC 1.5.1.15, 3.5.4.9
   (6S)-10-formyltetrahydrofolate + H(+) <=> 5,10-methenyltetrahydrofolate + H2O  (generic compartment 1)
   Genes: folD;XCC2185
2. mnxr188456, EC 1.5.1.15, 1.5.1.5
   (6R)-5,10-methylene-5,6,7,8-tetrahydrofolate + NADP(+) <=> 5,10-methenyltetrahydrofolate + NADPH  (generic compartment 1)
   Genes: folD;XCC2185

Purine metabolism (De novo)
1. mnxr188698, EC 6.3.4.13
   N(1)-(5-phospho-beta-D-ribosyl)glycinamide + H(+) + ADP + phosphate <=> 5-phospho-beta-D-ribosylamine + glycine + ATP  (generic compartment 1)
   Genes: purD;XCC0497

Nucleotides
1. mnxr188820, EC 2.7.7.4
   adenosine 5'-phosphosulfate + diphosphate <=> H(+) + ATP + sulfate  (generic compartment 1)
   Genes: cysD;XCC3172
2. mnxr97809, EC 3.6.1.-, 3.6.1.19, 3.6.1.23, 3.6.1.55, 3.6.1.8, 3.6.1.9
   diphosphate + H(+) + dTMP <=> dTTP + H2O  (generic compartment 1)
   Genes: XCC2610

TCA cycle;CO2 fixation
1. mnxr188878, EC 6.2.1.5
   succinyl-CoA + ADP + phosphate <=> succinate + ATP + CoA  (generic compartment 1)
   Genes: sucC;XCC3094

Methionine metabolism;Urea cycle and metabolism of amino groups
1. mnxr190686, EC 2.5.1.16
   S-methyl-5'-thioadenosine + spermidine + H(+) <=> S-adenosyl 3-(methylsulfanyl)propylamine + putrescine  (generic compartment 1)
   Genes: speE;XCC3869

Cofactor and Prosthetic Group Biosynthesis, Pantothenate and CoA Biosynthesis
1. mnxr190696, EC 2.7.7.3
   3'-dephospho-CoA + diphosphate <=> H(+) + (R)-4'-phosphopantetheine + ATP  (generic compartment 1)
   Genes: coaD;kdtB;XCC2391

ROS Detoxification
1. mnxr191196, EC 1.15.1.1
   2 superoxide + 2 H(+) <=> H2O2 + O2  (generic compartment 1)
   Genes: sodA;sodM;XCC2278
2. mnxr96455, EC 1.11.1.21, 1.11.1.6, 1.14.18.1
   2 H2O2 <=> O2 + 2 H2O  (generic compartment 1)
   Genes: katG;XCC1205

Terpenoid backbone biosynthesis
1. mnxr195388, EC 2.5.1.31
   (2E,6E)-farnesyl diphosphate + 8 isopentenyl diphosphate <=> di-trans,octa-cis-undecaprenyl diphosphate + 8 diphosphate  (generic compartment 1)
   Genes: uppS;XCC1369

Amino acid metabolism: Proline and Arginine metabolism
1. mnxr95388, EC 2.6.1.11
   N-acetyl-L-glutamate 5-semialdehyde + L-glutamate <=> 2-oxoglutarate + N(2)-acetyl-L-ornithine  (generic compartment 1)
   Genes: argD;XCC3282

Alanine and Aspartate Metabolism
1. mnxr95693, EC 2.6.1.21, 5.1.1.1
   D-alanine <=> L-alanine  (generic compartment 1)
   Genes: alr;XCC3647

Alternate Carbon, Ascorbate and Aldarate Metabolism
1. mnxr97069, EC 4.2.1.41
   CO2 + 2,5-dioxopentanoate + H2O <=> H(+) + 5-dehydro-4-deoxy-D-glucarate  (generic compartment 1)
   Genes: XCC3245

Glycerophospholipid metabolism
1. mnxr99876, EC 1.1.1.8, 1.1.1.94, 1.1.5.3
   NADH + H(+) + dihydroxyacetone phosphate <=> sn-glycerol 3-phosphate + NAD(+)  (generic compartment 1)
   Genes: gpsA;gpdA;XCC0204